Cofactor and Prosthetic Group Biosynthesis in an organism or community that the file does not name (part 2 of 2)
Subsystem of iECO103_1326 (pascalaldo/bigg_models_data), a genome-scale metabolic model of an organism or community that the file does not name. It holds 228 reactions and 179 genes.
The model file names no subsystems; reactions are grouped by the subsystem or pathway that their identifiers have in BiGG, VMH, KEGG or MetaCyc, so a group may be only a fragment of its pathway.

109. coproporphyrinogen oxidase (O2 required) (CPPPGO), EC 1.3.3.3
   Coproporphyrinogen III + 2 H+ + O2 => 2 CO2 + 2 H2O + Protoporphyrinogen IX  (cytosol)
   Genes: ECO103_2954

110. protoporphyrinogen oxidase (aerobic) (PPPGO), EC 1.3.3.4
   1.5 O2 + Protoporphyrinogen IX => 3 H2O + Protoporphyrin  (cytosol)
   Genes: ECO103_4315

111. protoporphyrinogen oxidase (anaerobic) (PPPGO3), EC 1.3.3.4
   3 Fumarate + Protoporphyrinogen IX => Protoporphyrin + 3 Succinate  (cytosol)
   Genes: ECO103_4315

112. Oxygen Independent coproporphyrinogen-III oxidase (CPPPGO2), EC 1.3.98.3, 1.3.99.22
   2 S-Adenosyl-L-methionine + Coproporphyrinogen III => 2 CO2 + 2 5'-Deoxyadenosine + 2 L-Methionine + Protoporphyrinogen IX  (cytosol)
   Genes: ECO103_4304

113. O-Phospho-4-hydroxy-L-threonine:2-oxoglutarate aminotransferase (OHPBAT), EC 2.6.1.52
   L-Glutamate + 2-Oxo-3-hydroxy-4-phosphobutanoate <=> 2-Oxoglutarate + O-Phospho-4-hydroxy-L-threonine  (cytosol)
   Genes: ECO103_0950

114. 2-succinyl-5-enolpyruvyl-6-hydroxy-3-cyclohexene-1-carboxylate synthase (SEPHCHCS), EC 2.2.1.9
   2-Oxoglutarate + H+ + Isochorismate => 2-succinyl-5-enolpyruvyl-6-hydroxy-3-cyclohexene-1-carboxylate + CO2  (cytosol)
   Genes: ECO103_2731

115. 2-succinyl-6-hydroxy-2,4-cyclohexadiene 1-carboxylate synthase (SHCHCS3), EC 4.2.99.20
   2-succinyl-5-enolpyruvyl-6-hydroxy-3-cyclohexene-1-carboxylate => 2-Succinyl-6-hydroxy-2,4-cyclohexadiene-1-carboxylate + Pyruvate  (cytosol)
   Genes: ECO103_2730

116. O-succinylbenzoate-CoA synthase (SUCBZS), EC 4.2.1.113
   2-Succinyl-6-hydroxy-2,4-cyclohexadiene-1-carboxylate => H2O + o-Succinylbenzoate  (cytosol)
   Genes: ECO103_2728

117. o-succinylbenzoate-CoA ligase (SUCBZL), EC 6.2.1.26
   ATP + CoA + o-Succinylbenzoate => AMP + Diphosphate + O-Succinylbenzoyl-CoA  (cytosol)
   Genes: ECO103_2727

118. 1,4-dihydroxy-2-napthoyl-CoA synthase (DHNCOAS)
   H+ + O-Succinylbenzoyl-CoA => 1,4-dihydroxy-2-napthoyl-CoA + H2O  (cytosol)
   Genes: ECO103_2729

119. 1,4-dihydroxy-2-napthoyl-CoA thioesterase (DHNCOAT)
   1,4-dihydroxy-2-napthoyl-CoA + H2O => CoA + 1,4-Dihydroxy-2-naphthoate + H+  (cytosol)
   Genes: ECO103_0731

120. naphthoate synthase (NPHS), EC 4.1.3.36
   O-Succinylbenzoyl-CoA => CoA + 1,4-Dihydroxy-2-naphthoate  (cytosol)
   Genes: ECO103_2729

121. 4-Hydroxy-L-threonine synthase (4HTHRS), EC 4.2.3, 4.2.3.1
   H2O + O-Phospho-4-hydroxy-L-threonine => 4-Hydroxy-L-threonine + Phosphate  (cytosol)
   Genes: ECO103_0004

122. 4-Hydroxy-L-threonine kinase (4HTHRK), EC 2.7.1
   4-Hydroxy-L-threonine + ATP => ADP + H+ + O-Phospho-4-hydroxy-L-threonine  (cytosol)
   Genes: ECO103_0003

123. 4-amino-2-methyl-5-phosphomethylpyrimidine synthetase (AMPMS2)
   5-amino-1-(5-phospho-D-ribosyl)imidazole + H2O + NAD+ => 4-Amino-2-methyl-5-phosphomethylpyrimidine + 2 Formate + 3 H+ + NADH  (cytosol)
   Genes: ECO103_4743

124. phosphomethylpyrimidine kinase (PMPK), EC 2.7.4.7
   4-Amino-2-methyl-5-phosphomethylpyrimidine + ATP => 2-Methyl-4-amino-5-hydroxymethylpyrimidine diphosphate + ADP  (cytosol)
   Genes: ECO103_2579

125. 2-Methyl-4-amino-5-hydroxymethylpyrimidine diphosphatase (2MAHMP)
   2-Methyl-4-amino-5-hydroxymethylpyrimidine diphosphate + H2O => 4-Amino-2-methyl-5-phosphomethylpyrimidine + H+ + Phosphate  (cytosol)
   Genes: ECO103_0423 or ECO103_1258

126. aspartate 1-decarboxylase (ASP1DC), EC 4.1.1.11, 4.1.1.15
   L-Aspartate + H+ => beta-Alanine + CO2  (cytosol)
   Genes: ECO103_0131

127. pantothenate synthase (PANTS), EC 6.3.2.1
   beta-Alanine + ATP + (R)-Pantoate => AMP + H+ + (R)-Pantothenate + Diphosphate  (cytosol)
   Genes: ECO103_0133

128. pantothenate kinase (PNTK), EC 2.7.1.33
   ATP + (R)-Pantothenate => D-4'-Phosphopantothenate + ADP + H+  (cytosol)
   Genes: ECO103_4728

129. phosphopantothenate-cysteine ligase (PPNCL2), EC 6.3.2.5
   D-4'-Phosphopantothenate + CTP + L-Cysteine => N-((R)-4-Phosphopantothenoyl)-L-cysteine + CMP + H+ + Diphosphate  (cytosol)
   Genes: ECO103_4543

130. phosphopantothenoylcysteine decarboxylase (PPCDC), EC 4.1.1.36
   N-((R)-4-Phosphopantothenoyl)-L-cysteine + H+ => CO2 + Pantetheine 4'-phosphate  (cytosol)
   Genes: ECO103_4543

131. pantetheine-phosphate adenylyltransferase (PTPATi), EC 2.7.7.3
   ATP + H+ + Pantetheine 4'-phosphate => Dephospho-CoA + Diphosphate  (cytosol)
   Genes: ECO103_4548

132. dephospho-CoA kinase (DPCOAK), EC 2.7.1.24
   ATP + Dephospho-CoA => ADP + CoA + H+  (cytosol)
   Genes: ECO103_0104

133. triphosphoribosyl-dephospho-CoA synthase (TPRDCOAS), EC 2.4.2.52
   ATP + Dephospho-CoA => 2'-(5''-triphosphoribosyl)-3'-dephospho-CoA + Adenine  (cytosol)
   Genes: ECO103_0621

134. L-aspartate oxidase (ASPO3)
   L-Aspartate + Ubiquinone-8 => H+ + Iminoaspartate + Ubiquinol-8  (cytosol)
   Genes: ECO103_3152

135. quinolinate synthase (QULNS), EC 2.5.1.72
   Dihydroxyacetone phosphate + Iminoaspartate => 2 H2O + Phosphate + Quinolinate  (cytosol)
   Genes: ECO103_0738

136. nicotinate-nucleotide diphosphorylase (carboxylating) (NNDPR), EC 2.4.2.19
   2 H+ + 5-Phospho-alpha-D-ribose 1-diphosphate + Quinolinate => CO2 + Nicotinate D-ribonucleotide + Diphosphate  (cytosol)
   Genes: ECO103_0109

137. Nicotinate-nucleotide dimethylbenzimidazole phosphoribosyltransferase (NNDMBRT), EC 2.4.2.21
   5,6-Dimethylbenzimidazole + Nicotinate D-ribonucleotide => N1-(5-Phospho-alpha-D-ribosyl)-5,6-dimethylbenzimidazole + H+ + Nicotinate  (cytosol)
   Genes: ECO103_2452

138. alpha-ribazole 5-phosphate phosphatase (RZ5PP), EC 3.1.3.73
   N1-(5-Phospho-alpha-D-ribosyl)-5,6-dimethylbenzimidazole + H2O => Phosphate + N1-(alpha-D-ribosyl)-5,6-dimethylbenzimidazole  (cytosol)
   Genes: ECO103_0645

139. Adenosylcobalamin 5'-phosphate synthase (ADOCBLS), EC 2.7.8.26
   Adenosine-GDP-cobinamide + N1-(alpha-D-ribosyl)-5,6-dimethylbenzimidazole => Adenosylcobalamin + GMP + H+  (cytosol)
   Genes: ECO103_2453

140. cob(I)alamin adenosyltransferase (CBLAT), EC 2.5.1.17
   ATP + Cob(I)alamin + H+ <=> Adenosylcobalamin + Inorganic triphosphate  (cytosol)
   Genes: ECO103_1431

141. Cobinamide adenyltransferase (CBIAT), EC 2.5.1.17
   ATP + Cobinamide + H+ <=> Adenosyl cobinamide + Inorganic triphosphate  (cytosol)
   Genes: ECO103_1431

142. Adenosyl cobinamide kinase (ADOCBIK), EC 2.7.1.156
   Adenosyl cobinamide + ATP => Adenosyl cobinamide phosphate + ADP + H+  (cytosol)
   Genes: ECO103_2454

143. Adenosyl cobinamide phosphate guanyltransferase (ACBIPGT), EC 2.7.7.62
   Adenosyl cobinamide phosphate + GTP + H+ => Adenosine-GDP-cobinamide + Diphosphate  (cytosol)
   Genes: ECO103_2454

144. Adenosylcobalamin phosphate synthase (ADOCBLPS)
   N1-(5-Phospho-alpha-D-ribosyl)-5,6-dimethylbenzimidazole + Adenosine-GDP-cobinamide => Adenosylcobalamin-phosphate + GMP + H+  (cytosol)
   Genes: ECO103_2453

145. Adenosylcobalamin phosphate phosphatase (ADOCBLPP)
   Adenosylcobalamin-phosphate [cytosol] + H2O [periplasm] => Adenosylcobalamin [cytosol] + Phosphate [periplasm]
   Genes: ECO103_0645

146. nicotinic acid mononucleotide pyrophosphorylase (NAMNPP), EC 6.3.4.21
   ATP + H2O + Nicotinate + 5-Phospho-alpha-D-ribose 1-diphosphate => ADP + Nicotinate D-ribonucleotide + Phosphate + Diphosphate  (cytosol)
   Genes: ECO103_0976

147. L-aspartate oxidase (ASPO5), EC 1.5.99
   L-Aspartate + Fumarate => H+ + Iminoaspartate + Succinate  (cytosol)
   Genes: ECO103_3152

148. L-aspartate oxidase (ASPO6), EC 1.4.3.16
   L-Aspartate + O2 => Hydrogen peroxide + H+ + Iminoaspartate  (cytosol)
   Genes: ECO103_3152

149. Chorismate pyruvate lyase (CHRPL), EC 4.1.3.40
   chorismate => 4-Hydroxybenzoate + Pyruvate  (cytosol)
   Genes: ECO103_4788

150. cyclic pyranopterin monophosphate synthase (CPMPS), EC 4.1.99.18
   GTP + H2O => cyclic pyranopterin monophosphate + Diphosphate  (cytosol)
   Genes: ECO103_0816 and ECO103_0818

151. 3,4-Dihydroxy-2-butanone-4-phosphate synthase (DB4PS), EC 4.1.99.12
   D-Ribulose 5-phosphate => 3,4-dihydroxy-2-butanone 4-phosphate + Formate + H+  (cytosol)
   Genes: ECO103_3720

152. riboflavin synthase (RBFSa), EC 2.5.1.78, 2.5.1.9
   4-(1-D-Ribitylamino)-5-aminouracil + 3,4-dihydroxy-2-butanone 4-phosphate => 6,7-Dimethyl-8-(1-D-ribityl)lumazine + 2 H2O + Phosphate  (cytosol)
   Genes: ECO103_1804

153. riboflavin synthase (RBFSb), EC 2.5.1.9
   2 6,7-Dimethyl-8-(1-D-ribityl)lumazine => 4-(1-D-Ribitylamino)-5-aminouracil + Riboflavin  (cytosol)
   Genes: ECO103_0389

154. flavin reductase (FLVR), EC 1.5.1.30, 1.5.1.41
   H+ + NADPH + Riboflavin => NADP+ + Reduced riboflavin  (cytosol)
   Genes: ECO103_4321 or (ECO103_3307 and ECO103_3308)

155. flavin reductase (NAD) (FLVRx), EC 1.5.1.36, 1.5.1.41
   H+ + NADH + Riboflavin => NAD+ + Reduced riboflavin  (cytosol)
   Genes: ECO103_4321

156. riboflavin kinase (RBFK), EC 2.7.1.26
   ATP + Riboflavin => ADP + FMN + H+  (cytosol)
   Genes: ECO103_0026

157. FMN adenylyltransferase (FMNAT), EC 2.7.7.2
   ATP + FMN + H+ => FAD + Diphosphate  (cytosol)
   Genes: ECO103_0026

158. FMN reductase (FMNRx), EC 1.5.1.-, 1.5.1.36, 1.5.1.39
   FMN + H+ + NADH => Reduced FMN + NAD+  (cytosol)
   Genes: ECO103_0982 or ECO103_4321

159. FMN reductase (FMNRx2), EC 1.5.1.-, 1.5.1.38, 1.5.1.39
   FMN + H+ + NADPH => Reduced FMN + NADP+  (cytosol)
   Genes: ECO103_4321 or ECO103_0982 or (ECO103_3307 and ECO103_3308)

160. 2,3-dihydroxybenzoylserine hydrolase (DHBSH)
   2,3-dihydroxybenzoylserine + H2O => 2,3-Dihydroxybenzoate + L-Serine  (cytosol)

161. 2,3-dihydro-2,3-dihydroxybenzoate dehydrogenase (DHBD), EC 1.3.1.28
   2,3-Dihydro-2,3-dihydroxybenzoate + NAD+ <=> 2,3-Dihydroxybenzoate + H+ + NADH  (cytosol)
   Genes: ECO103_0604

162. 2,3-dihydroxybenzoate adenylate synthase (DHBS), EC 2.7.7.58
   2,3-Dihydroxybenzoate + ATP + H+ => (2,3-Dihydroxybenzoyl)adenylate + Diphosphate  (cytosol)
   Genes: ECO103_0602

163. enterochelin synthase (ENTCS)
   3 (2,3-Dihydroxybenzoyl)adenylate + 3 L-seryl-AMP => 6 AMP + Enterochelin + 9 H+  (cytosol)
   Genes: ECO103_0590

164. (L-seryl)adenylate synthase (SERASr)
   ATP + H+ + L-Serine <=> Diphosphate + L-seryl-AMP  (cytosol)
   Genes: ECO103_0594

165. 1-Deoxy-D-xylulose kinase (DXYLK), EC 2.7.1
   ATP + 1-deoxy-D-xylulose => ADP + 1-deoxy-D-xylulose 5-phosphate + H+  (cytosol)
   Genes: ECO103_4670

166. Erythrose 4-phosphate dehydrogenase (E4PD), EC 1.2.1.72
   D-Erythrose 4-phosphate + H2O + NAD+ <=> 4-Phospho-D-erythronate + 2 H+ + NADH  (cytosol)
   Genes: ECO103_3502 or ECO103_1965

167. Erythronate 4-phosphate (4per) dehydrogenase (PERD), EC 1.1.1.290
   4-Phospho-D-erythronate + NAD+ <=> H+ + NADH + 2-Oxo-3-hydroxy-4-phosphobutanoate  (cytosol)
   Genes: ECO103_2784

168. FAD reductase (FADRx), EC 1.5.1.36, 1.5.1.37, 1.5.1.45
   FAD + H+ + NADH => FADH2 + NAD+  (cytosol)
   Genes: ECO103_4321

169. FAD reductase (FADRx2), EC 1.5.1.30, 1.5.1.45
   FAD + H+ + NADPH => FADH2 + NADP+  (cytosol)
   Genes: ECO103_3307 and ECO103_3308

170. GDP diphosphokinase (GDPDPK), EC 2.7.6.5
   ATP + GDP => AMP + H+ + Guanosine 3',5'-bis(diphosphate)  (cytosol)
   Genes: ECO103_3327 or ECO103_4508

171. guanosine-3',5'-bis(diphosphate) 3'-diphosphatase (PPGPPDP), EC 3.1.7.2
   H2O + Guanosine 3',5'-bis(diphosphate) => GDP + Diphosphate  (cytosol)
   Genes: ECO103_4508

172. glutathione hydralase (periplasmic) (GTHRDHpp), EC 3.4.19, 3.4.19.13
   Reduced glutathione + H2O => Cys-Gly + L-Glutamate  (periplasm)
   Genes: ECO103_4167

173. GTP cyclohydrolase I (GTPCI), EC 3.5.4.16
   GTP + H2O => 2-Amino-4-hydroxy-6-(erythro-1,2,3-trihydroxypropyl)dihydropteridine triphosphate + Formate + H+  (cytosol)
   Genes: ECO103_2628

174. 6-carboxy-5,6,7,8-tetrahydropterin synthase (CPH4S), EC 4.1.2.50
   2-Amino-4-hydroxy-6-(erythro-1,2,3-trihydroxypropyl)dihydropteridine triphosphate + H2O => Acetaldehyde + 6-carboxy-5,6,7,8-tetrahydropterin + H+ + Inorganic triphosphate  (cytosol)
   Genes: ECO103_3309

175. 7-deaza-7-carboxyguanine synthase (CDGS), EC 4.3.99.3
   6-carboxy-5,6,7,8-tetrahydropterin + H+ => 7-deaza-7-carboxyguanine + Ammonium  (cytosol)

176. 7-cyano-7-carbaguanine synthase (CCGS), EC 6.3.4.20
   ATP + 7-deaza-7-carboxyguanine + Ammonium => ADP + H2O + H+ + Phosphate + 7-cyano-7-carbaguanine  (cytosol)
   Genes: ECO103_0421

177. 7-cyano-7-deazaguanine reductase (CDGR), EC 1.7.1.13
   3 H+ + 2 NADPH + 7-cyano-7-carbaguanine => 2 NADP+ + 7-aminomethyl-7-deazaguanine  (cytosol)
   Genes: ECO103_3337

178. dihydroneopterin triphosphate 2'-epimerase (DHPTPE), EC 5.1.99.
   2-Amino-4-hydroxy-6-(erythro-1,2,3-trihydroxypropyl)dihydropteridine triphosphate <=> dihydromonapterin-triphosphate  (cytosol)
   Genes: ECO103_2767

179. Dihydroneopterin triphosphate pyrophosphatase (DNTPPA), EC 3.6.1.67
   2-Amino-4-hydroxy-6-(erythro-1,2,3-trihydroxypropyl)dihydropteridine triphosphate + H2O => Dihydroneopterin monophosphate + H+ + Diphosphate  (cytosol)
   Genes: ECO103_0101 or ECO103_2055

180. Dihydroneopterin monophosphate dephosphorylase (DNMPPA), EC 3.6.1, 3.6.1.-
   Dihydroneopterin monophosphate + H2O => Dihydroneopterin + Phosphate  (cytosol)

181. dihydroneopterin aldolase reversible (DHNPA2r), EC 4.1.2.25
   Dihydroneopterin <=> 6-hydroxymethyl dihydropterin + Glycolaldehyde  (cytosol)
   Genes: ECO103_3738

182. 6-hydroxymethyl-dihydropterin pyrophosphokinase (HPPK2), EC 2.7.6.3
   6-hydroxymethyl dihydropterin + ATP => 6-hydroxymethyl-dihydropterin pyrophosphate + AMP + H+  (cytosol)
   Genes: ECO103_0142

183. Dihydroneopterin epimerase (DHNPTE)
   Dihydroneopterin <=> Dihydromonapterin  (cytosol)
   Genes: ECO103_3738

184. Dihydromonapterin reductase (DHMPTR)
   Dihydromonapterin + H+ + NADPH => NADP+ + Tetrahydromonapterin  (cytosol)
   Genes: ECO103_1746

185. GTP cyclohydrolase II (25drapp) (GTPCII2), EC 3.5.4.25
   GTP + 3 H2O => 2,5-Diamino-6-(ribosylamino)-4-(3H)-pyrimidinone 5'-phosphate + Formate + 2 H+ + Diphosphate  (cytosol)
   Genes: ECO103_1440

186. diaminohydroxyphosphoribosylaminopryrimidine deaminase (25drapp) (DHPPDA2), EC 3.5.4.26
   2,5-Diamino-6-(ribosylamino)-4-(3H)-pyrimidinone 5'-phosphate + H2O + H+ => 5-Amino-6-(5'-phosphoribosylamino)uracil + Ammonium  (cytosol)
   Genes: ECO103_0388

187. 5-amino-6-(5-phosphoribosylamino)uracil reductase (APRAUR), EC 1.1.1.193
   5-Amino-6-(5'-phosphoribosylamino)uracil + H+ + NADPH => 5-Amino-6-(5'-phosphoribitylamino)uracil + NADP+  (cytosol)
   Genes: ECO103_0388

188. pyrimidine phosphatase (PMDPHT), EC 3.1.3.-, 3.1.3.104
   5-Amino-6-(5'-phosphoribitylamino)uracil + H2O => 4-(1-D-Ribitylamino)-5-aminouracil + Phosphate  (cytosol)

189. GTP diphosphokinase (GTPDPK), EC 2.7.6.5
   ATP + GTP => AMP + Guanosine 3'-diphosphate 5'-triphosphate + H+  (cytosol)
   Genes: ECO103_3327

190. guanosine 3'-diphosphate 5'-triphosphate 3'-diphosphatase (GDPTPDP), EC 3.1.7.2
   Guanosine 3'-diphosphate 5'-triphosphate + H2O => GTP + Diphosphate  (cytosol)
   Genes: ECO103_4508

191. guanosine-5'-triphosphate,3'-diphosphate diphosphatase (GTPDPDP), EC 3.6.1.11, 3.6.1.40
   Guanosine 3'-diphosphate 5'-triphosphate + H2O => H+ + Phosphate + Guanosine 3',5'-bis(diphosphate)  (cytosol)
   Genes: ECO103_4386

192. hydroxyethylthiazole kinase (HETZK), EC 2.7.1.50
   4-Methyl-5-(2-hydroxyethyl)-thiazole + ATP => 4-Methyl-5-(2-phosphoethyl)-thiazole + ADP + H+  (cytosol)
   Genes: ECO103_2580

193. hydroxymethylpyrimidine kinase (ATP) (HMPK1), EC 2.7.1.49
   4-Amino-5-hydroxymethyl-2-methylpyrimidine + ATP => 4-Amino-2-methyl-5-phosphomethylpyrimidine + ADP + H+  (cytosol)
   Genes: ECO103_2579 or ECO103_2937

194. isochorismate synthase (ICHORS), EC 5.4.4.2
   chorismate <=> Isochorismate  (cytosol)
   Genes: ECO103_2732

195. isochorismatase (ICHORT), EC 3.3.2.1
   H2O + Isochorismate => 2,3-Dihydro-2,3-dihydroxybenzoate + Pyruvate  (cytosol)
   Genes: ECO103_0603

196. Lipoate-ATP adenylate transferase (LIPATPT), EC 2.7.7.63, 6.3.1.20
   ATP + Lipoate => lipoyl-AMP + Diphosphate  (cytosol)
   Genes: ECO103_5247

197. Lipoyl-adenylate protein ligase (LIPAMPL)
   lipoyl-AMP => AMP + lipoate (protein bound)  (cytosol)
   Genes: ECO103_5247

198. Lipoyl(octanoyl) transferase (LIPOCT)
   H+ + Octanoyl-ACP (n-C8:0ACP) => acyl carrier protein + octanoate (protein bound)  (cytosol)
   Genes: ECO103_0637

199. Malonyl-CoA methyltransferase (MALCOAMT)
   S-Adenosyl-L-methionine + Malonyl-CoA => S-Adenosyl-L-homocysteine + malonyl-CoA methyl ester  (cytosol)
   Genes: ECO103_0812

200. 3-Oxo-glutaryl-[ACP] methyl ester synthase (OGMEACPS)
   H+ + Malonyl-[acyl-carrier protein] + malonyl-CoA methyl ester => CO2 + CoA + 3-Oxo-glutaryl-[acyl-carrier protein] methyl ester  (cytosol)
   Genes: ECO103_1136

201. 3-Oxo-glutaryl-[ACP] methyl ester reductase (OGMEACPR)
   H+ + NADPH + 3-Oxo-glutaryl-[acyl-carrier protein] methyl ester => 3-Hydroxyglutaryl-[acyl-carrier protein] methyl ester + NADP+  (cytosol)
   Genes: ECO103_1138

202. 3-Oxo-glutaryl-[ACP] methyl ester dehydratase (OGMEACPD), EC 4.2.1.59
   3-Hydroxyglutaryl-[acyl-carrier protein] methyl ester => Enoylglutaryl-[acyl-carrier protein] methyl ester + H2O  (cytosol)
   Genes: ECO103_0178

203. Enoylglutaryl-[ACP] methyl ester reductase (EGMEACPR), EC 1.3.1.10
   Enoylglutaryl-[acyl-carrier protein] methyl ester + H+ + NADPH => Glutaryl-[acyl-carrier protein] methyl ester + NADP+  (cytosol)
   Genes: ECO103_1452

204. 3-Oxo-pimeloyl-[ACP] methyl ester synthase (OPMEACPS)
   Glutaryl-[acyl-carrier protein] methyl ester + H+ + Malonyl-[acyl-carrier protein] => acyl carrier protein + CO2 + 3-Oxo-pimeloyl-[acyl-carrier protein] methyl ester  (cytosol)
   Genes: ECO103_2787

205. 3-Oxo-pimeloyl-[ACP] methyl ester reductase (OPMEACPR)
   H+ + NADPH + 3-Oxo-pimeloyl-[acyl-carrier protein] methyl ester => 3-Hydroxypimeloyl-[acyl-carrier protein] methyl ester + NADP+  (cytosol)
   Genes: ECO103_1138

206. 3-Oxo-pimeloyl-[ACP] methyl ester dehydratase (OPMEACPD), EC 4.2.1.59
   3-Hydroxypimeloyl-[acyl-carrier protein] methyl ester => Enoylpimeloyl-[acyl-carrier protein] methyl ester + H2O  (cytosol)
   Genes: ECO103_0178

207. Enoylpimeloyl-[ACP] methyl ester reductase (EPMEACPR), EC 1.3.1.10
   Enoylpimeloyl-[acyl-carrier protein] methyl ester + H+ + NADPH => NADP+ + Pimeloyl-[acyl-carrier protein] methyl ester  (cytosol)
   Genes: ECO103_1452

208. Pimeloyl-[ACP] methyl ester esterase (PMEACPE), EC 3.1.1.85
   H2O + Pimeloyl-[acyl-carrier protein] methyl ester => Methanol + Pimeloyl-[acyl-carrier protein]  (cytosol)
   Genes: ECO103_4130

209. 3-methyl-2-oxobutanoate hydroxymethyltransferase (MOHMT), EC 2.1.2.11
   3-Methyl-2-oxobutanoate + H2O + 5,10-Methylenetetrahydrofolate => 2-Dehydropantoate + 5,6,7,8-Tetrahydrofolate  (cytosol)
   Genes: ECO103_0134

210. 2-dehydropantoate 2-reductase (DPR), EC 1.1.1.169
   2-Dehydropantoate + H+ + NADPH => NADP+ + (R)-Pantoate  (cytosol)
   Genes: ECO103_0399 or ECO103_4390

211. NAD diphosphatase (NADDP), EC 3.6.1.22, 3.6.1.9
   H2O + NAD+ => AMP + 2 H+ + NMN  (cytosol)
   Genes: ECO103_4745 or ECO103_2930

212. nicotinamide-nucleotide adenylyltransferase (NMNAT), EC 2.7.7.1, 2.7.7.18
   ATP + H+ + NMN => NAD+ + Diphosphate  (cytosol)
   Genes: ECO103_5251 or ECO103_0646

213. nicotinamide-nucleotide amidase (NMNDA), EC 3.5.1.42
   H2O + NMN => Ammonium + Nicotinate D-ribonucleotide  (cytosol)

214. NMN nucleosidase (NMNN), EC 3.2.2.14
   H2O + NMN => H+ + Nicotinamide + alpha-D-Ribose 5-phosphate  (cytosol)

215. nicotinamidase (NNAM), EC 3.5.1.19
   H2O + Nicotinamide => Nicotinate + Ammonium  (cytosol)
   Genes: ECO103_1962

216. NAD kinase (NADK), EC 2.7.1.23
   ATP + NAD+ => ADP + H+ + NADP+  (cytosol)
   Genes: ECO103_3189

217. NAD nucleosidase (NADN), EC 3.2.2.5, 3.2.2.6, 3.5.1.-
   H2O + NAD+ => ADPribose + H+ + Nicotinamide  (cytosol)

218. NADP phosphatase (NADPPPS), EC 3.1.3.-, 3.1.3.1, 3.1.3.2
   H2O + NADP+ => NAD+ + Phosphate  (cytosol)

219. NAD synthase (nh3) (NADS1), EC 6.3.1.5, 6.3.5.1
   ATP + Deamino-NAD+ + Ammonium => AMP + H+ + NAD+ + Diphosphate  (cytosol)
   Genes: ECO103_1933

220. Octanoate non-lipoylated apo domain ligase (OCTNLL)
   ATP + H+ + octanoate (n-C8:0) => AMP + octanoate (protein bound) + Diphosphate  (cytosol)
   Genes: ECO103_5247

221. thiamine kinase (TMK), EC 2.7.1.89
   ATP + Thiamin => ADP + H+ + Thiamin monophosphate  (cytosol)
   Genes: ECO103_1151

222. tyrosine lyase (TYRL), EC 4.1.99.19
   S-Adenosyl-L-methionine + NADPH + L-Tyrosine => p-Cresol + 5'-Deoxyadenosine + dehydroglycine + H+ + L-Methionine + NADP+  (cytosol)
   Genes: ECO103_4739

223. Biotin sulfoxide reductase (BSORx)
   d-biotin d-sulfoxide + H+ + NADH => Biotin + H2O + NAD+  (cytosol)
   Genes: ECO103_4683

224. nmn hydrolysis (NMNR), EC 3.1.3.-, 3.1.3.5
   H2O + NMN => Phosphate + N-Ribosylnicotinamide  (extracellular space)
   Genes: ECO103_3309

225. ribosylnicotinamide kinase (RNMK), EC 2.7.1.22
   ATP + N-Ribosylnicotinamide => ADP + H+ + NMN  (cytosol)
   Genes: ECO103_5251

226. Biotin sulfoxide reductase (BSORy), EC 1.-.-.-
   d-biotin d-sulfoxide + H+ + NADPH => Biotin + H2O + NADP+  (cytosol)
   Genes: ECO103_4683

227. S-adenosylmethione:2-demethylmenaquinone methyltransferase (AMMQT8_2)
   2-Demethylmenaquinone 8 + S-Adenosyl-L-methionine => S-Adenosyl-L-homocysteine + H+ + Menaquinone 8  (cytosol)
   Genes: ECO103_4330

228. L-aspartate oxidase (ASPO4)
   L-Aspartate + Menaquinone 8 => H+ + Iminoaspartate + Menaquinol 8  (cytosol)
   Genes: ECO103_3152